One subsystem of SRR9274623.asm1 (Gibbons-Lab/2021_microbiome_course_data), a genome-scale metabolic model of an organism or community that the file does not name: 3 reactions and 1 gene.
The model file names no subsystems; reactions are grouped by the subsystem or pathway that their identifiers have in BiGG, VMH, KEGG or MetaCyc, so a group may be only a fragment of its pathway.

- 4-Methyl-2-oxopentanoate + CoA + NAD+ ⇌ CO2 + Isovaleryl-CoA + NADH in the cytosol. 2-oxoisovalerate dehydrogenase (acylating; 4-methyl-2-oxopentaoate) (EC 1.2.1.25), encoded by k141_33_68.
- 3-Methyl-2-oxobutanoate + CoA + NAD+ → CO2 + Isobutyryl-CoA + NADH in the cytosol. 2-oxoisovalerate dehydrogenase (acylating; 3-methyl-2-oxobutanoate) (EC 1.2.1.25), encoded by k141_33_68.
- (S)-3-Methyl-2-oxopentanoate + CoA + NAD+ → 2-Methylbutanoyl-CoA + CO2 + NADH in the cytosol. 2-oxoisovalerate dehydrogenase (acylating; 3-methyl-2-oxopentanoate) (EC 1.2.1.25), encoded by k141_33_68.

Subsystem: Valine, leucine and isoleucine degradation